Pathway: Oxidative phosphorylation - Staphylococcus aureus subsp. aureus Mu50 (MRSA/VISA)
KEGG pathway sav00190
Organism: Staphylococcus aureus subsp. aureus Mu50 (MRSA/VISA) (Prokaryotes > Bacteria > Bacilli > Staphylococcus)
Derived from the reference map by orthology, which does not show that the pathway is active here.
Class: Metabolism > Energy metabolism

Reactions
Succinate + Quinone => Fumarate + Hydroquinone. Quinone + Succinate <=> Hydroquinone + Fumarate (R02164, EC 1.3.5.1). Catalysed by succinate dehydrogenase flavoprotein subunit: sdhA (SAV1148); succinate dehydrogenase iron-sulfur subunit: sdhB (SAV1149); succinate dehydrogenase cytochrome b subunit: sdhC (SAV1147).

Other genes on the map
SAV0941: putative NADH dehydrogenase [K03885; EC 1.6.5.9]
ctaB (SAV1116): cytochrome caa3 oxidase homologue [K02257; EC 2.5.1.141]
SAV1115: heme synthase [K02259; EC 1.17.99.9]
SAV1058: putative quinol oxidase polypeptide IV QoxD [K02829; EC 7.1.1.5]
qoxC (SAV1059): Quinol oxidase polypeptide III [K02828; EC 7.1.1.5]
qoxB (SAV1060): Quinol oxidase polypeptide I [K02827; EC 7.1.1.5]
SAV1061: quinol oxidase polypeptide II QoxA [K02826; EC 7.1.1.5]
SAV1086: cytochrome D ubiquinol oxidase subunit 1 homolog [K00425; EC 7.1.1.7]
SAV1087: cytochrome D ubiquinol oxidase subunit II homolog [K00426; EC 7.1.1.7]
atpA (SAV2105): ATP synthase alpha chain [K02111; EC 7.1.2.2, 7.2.2.1]
atpD (SAV2103): ATP synthase beta chain [K02112; EC 7.1.2.2, 7.2.2.1]
atpG (SAV2104): ATP synthase gamma chain [K02115]
atpH (SAV2106): ATP synthase delta chain [K02113]
atpC (SAV2102): FoF1-ATP synthase epsilon subunit [K02114]
atpB (SAV2109): ATP synthase A chain [K02108]
atpF (SAV2107): ATP synthase B chain [K02109]
atpE (SAV2108): ATP synthase C chain [K02110]
SAV1919: manganese-dependent inorganic pyrophosphatase [K15986; EC 3.6.1.1]

Compounds on the reference map, across all species
H2O; ATP; NAD+; NADH; Oxygen; ADP; Orthophosphate; Diphosphate; Succinate; H+; Fumarate; Triphosphate

Modules complete in this genome
Cytochrome aa3-600 menaquinol oxidase (M00416)
F-type ATPase, prokaryotes and chloroplasts (M00157)
